AGORA2 Parabacteroides goldsteinii DSM 19448 WAL 12034: Purine synthesis
Organism: Parabacteroides goldsteinii DSM 19448 WAL 12034
11 reactions and 11 genes.
Reactions are grouped by the subsystem they have in other AGORA2 strains.

reaction | equation | compartment | EC | gene rule | PMID
ADSL1r: adenylsuccinate lyase | N6-(1,2-Dicarboxyethyl)-AMP <=> AMP + Fumarate | cytoplasm | 4.3.2.2 | HMPREF1535_RS03905 | -
ADSL2r: adenylosuccinate lyase | (S)-2-[5-Amino-1-(5-phospho-D-ribosyl)imidazole-4-carboxamido]succinate <=> 5-Amino-1-(5-Phospho-D-ribosyl)imidazole-4-carboxamide + Fumarate | cytoplasm | 4.3.2.2 | HMPREF1535_RS03905 | -
AICART: Phosphoribosylaminoimidazolecarboxamide Formyltransferase | 10-Formyltetrahydrofolate + 5-Amino-1-(5-Phospho-D-ribosyl)imidazole-4-carboxamide <=> 5-Formamido-1-(5-phospho-D-ribosyl)imidazole-4-carboxamide + 5,6,7,8-Tetrahydrofolate | cytoplasm | 2.1.2.3 | (HMPREF1535_RS10445 or HMPREF1535_RS01400) and (HMPREF1535_RS01400 or HMPREF1535_RS10445) | -
IMPC: IMP Cyclohydrolase | H2O + IMP <=> 5-Formamido-1-(5-phospho-D-ribosyl)imidazole-4-carboxamide | cytoplasm | 2.1.2.3, 3.5.4.10 | (HMPREF1535_RS01400 or HMPREF1535_RS10445) and (HMPREF1535_RS10445 or HMPREF1535_RS01400) | -
GLUPRT: Glutamine Phosphoribosyldiphosphate Amidotransferase | L-glutamine + H2O + 5-Phospho-alpha-D-ribose 1-diphosphate => L-glutamate + Diphosphate + 5-Phospho-beta-D-ribosylamine | cytoplasm | 2.4.2.14 | HMPREF1535_RS21605 or HMPREF1535_RS15015 | -
PRAGS: phosphoribosylglycinamide synthetase | ATP + Glycine + 5-Phospho-beta-D-ribosylamine => ADP + N1-(5-Phospho-D-ribosyl)glycinamide + H+ + phosphate | cytoplasm | 6.3.4.13 | HMPREF1535_RS09155 | -
GARFTi: phosphoribosylglycinamide formyltransferase, irreversible | 10-Formyltetrahydrofolate + N1-(5-Phospho-D-ribosyl)glycinamide => N2-Formyl-N1-(5-phospho-D-ribosyl)glycinamide + H+ + 5,6,7,8-Tetrahydrofolate | cytoplasm | 2.1.2.2 | HMPREF1535_RS07435 | -
PRFGS: Phosphoribosylformylglycinamidine Synthase | ATP + N2-Formyl-N1-(5-phospho-D-ribosyl)glycinamide + L-glutamine + H2O => ADP + 2-(Formamido)-N1-(5-phospho-D-ribosyl)acetamidine + L-glutamate + H+ + phosphate | cytoplasm | 6.3.5.3 | HMPREF1535_RS11895 and HMPREF1535_RS11895 and unknown gene | -
PRAIS: phosphoribosylaminoimidazole synthase | ATP + 2-(Formamido)-N1-(5-phospho-D-ribosyl)acetamidine => ADP + 5-amino-1-(5-phospho-D-ribosyl)imidazole + 2 H+ + phosphate | cytoplasm | 6.3.3.1 | HMPREF1535_RS22940 | -
AIRC4: Phosphoribosylaminoimidazole carboxylase | 5-amino-1-(5-phospho-D-ribosyl)imidazole + ATP + Bicarbonate => 5-amino-1-(5-phospho-D-ribosyl)imidazole-4-carboxylate + ADP + H+ + phosphate | cytoplasm | 4.1.1.21 | HMPREF1535_RS09785 and unknown gene | -
PRASCSi: phosphoribosylaminoimidazolesuccinocarboxamide synthase | 5-amino-1-(5-phospho-D-ribosyl)imidazole-4-carboxylate + L-aspartate + ATP => (S)-2-[5-Amino-1-(5-phospho-D-ribosyl)imidazole-4-carboxamido]succinate + ADP + H+ + phosphate | cytoplasm | 6.3.2.6 | HMPREF1535_RS23650 | -